One subsystem of 997873.77 (emmamglass/PATHGENN), a genome-scale metabolic model of Bacteroides caccae CL03T12C61: 4 reactions and 5 genes.
The model file names no subsystems; reactions are grouped by the subsystem or pathway that their identifiers have in BiGG, VMH, KEGG or MetaCyc, so a group may be only a fragment of its pathway.
Gene identifiers with a prefix, such as psl:Psta_4204, appear to be sequence matches in KEGG and can belong to other species.

reaction | equation | compartment | EC | gene rule | PMID
L-Gulono-1,4-lactone lactonohydrolase | L-Gulonolactone + H2O ⇌ Gulonate + H+ | cytosol | 3.1.1.17, 3.1.1.25 | psl:Psta_4204 or boh:AKI39_09220 | -
L-Galactose:Nad+ 1-Oxidoreductase | L-Galactose + NAD ⇌ L-Galactono-1,4-lactone + NADH + H+ | cytosol | 1.1.1.122, 1.1.1.316 | ccz:CCALI_02601 | -
rxn07486 | L-Ascorbate + Protein N-pros-phosphohistidine ⇌ Protein histidine + L-Ascorbate 6-phosphate | cytosol | 2.7.1.69 | ppy:PPE_03460 | -
L-ascorbate 6-phosphate lactonase | L-Ascorbate 6-phosphate + H2O ⇌ 3-keto-L-gulonate-6-phosphate | cytosol | 3.1.1.- | plen:EIM92_01785 | -

Subsystem: Ascorbate and aldarate metabolism